One subsystem of AGORA 1.03 Prevotella conceptionensis 9403948, a genome-scale metabolic model of Prevotella conceptionensis 9403948: 19 reactions and 16 genes.

- L-aspartate(1-) + H2O + O2 → Hydrogen peroxide + Ammonium + Oxaloacetate in the cytosol. L-aspartate oxidase (EC 1.4.3.16, 1.4.3.2), encoded by g.25401.CDS.3794.
- L-aspartate(1-) + Fumarate → H+ + Iminoaspartate + Succinate in the cytosol. L-aspartate oxidase (EC 1.5.99), no gene assigned.
- Dihydroxyacetone phosphate + Iminoaspartate → 2 H2O + phosphate + quinolinate(2-) in the cytosol. quinolinate synthase (EC 2.5.1.72), encoded by g.25401.CDS.2984.
- 2 H+ + 5-Phospho-alpha-D-ribose 1-diphosphate + quinolinate(2-) → CO2 + Nicotinate D-ribonucleotide + Diphosphate in the cytosol. Nicotinate-Nucleotide Diphosphorylase (Carboxylating) (EC 2.4.2.19), encoded by g.25401.CDS.3609 or g.25401.CDS.1798.
- ATP + H+ + Nicotinate D-ribonucleotide → Deamino-NAD+ + Diphosphate in the cytosol. Nicotinate-Nucleotide Adenylyltransferase (EC 2.7.7.1, 2.7.7.18), encoded by g.25401.CDS.2852 or g.25401.CDS.2852.
- ATP + Deamino-NAD+ + Ammonium → AMP + H+ + NAD+ + Diphosphate in the cytosol. NAD synthase (nh3) (EC 6.3.1.5, 6.3.5.1), encoded by g.25401.CDS.128.
- ATP + Deamino-NAD+ + L-glutamine + H2O → AMP + L-glutamate(1-) + H+ + NAD+ + Diphosphate in the cytosol. NAD Synthase (Glutamine-Hydrolysing) (EC 6.3.5.1), encoded by g.25401.CDS.128.
- 5,6-Dimethylbenzimidazole + Nicotinate D-ribonucleotide → N1-(5-Phospho-alpha-D-ribosyl)-5,6-dimethylbenzimidazole + H+ + Nicotinate in the cytosol. Nicotinate-nucleotide dimethylbenzimidazole phosphoribosyltransferase (EC 2.4.2.21), encoded by g.25401.CDS.2294.
- H+ + Nicotinate + 5-Phospho-alpha-D-ribose 1-diphosphate → Nicotinate D-ribonucleotide + Diphosphate in the cytosol. NAPRTase (EC 2.4.2.11), encoded by g.25401.CDS.1547.
- H2O + Nicotinate D-ribonucleotide → Nicotinate D-ribonucleoside + phosphate in the cytosol. Nicotinate D-Ribonucleotide Phosphohydrolase (EC 3.1.3.-, 3.1.3.5), encoded by g.25401.CDS.1644 or g.25401.CDS.1548 or g.25401.CDS.2519.
- H+ + Nicotinate + alpha-D-Ribose 1-phosphate ⇌ Nicotinate D-ribonucleoside + phosphate in the cytosol. nucleotide phosphatase (EC 2.4.2.1), encoded by g.25401.CDS.2803 or g.25401.CDS.3557.
- L-aspartate(1-) + O2 → Hydrogen peroxide + H+ + Iminoaspartate in the cytosol. L-aspartate oxidase (EC 1.4.3.16), encoded by g.25401.CDS.3794.
- ATP + NAD+ → ADP + H+ + NADP+ in the cytosol. NAD Kinase (EC 2.7.1.23), encoded by g.25401.CDS.1236.
- dTTP + NAD+ → dTDP + H+ + NADP+ in the cytosol. NAD kinase (dTTP) (EC 2.7.1.23), encoded by g.25401.CDS.1236.
- H2O + NAD+ → ADPribose + H+ + Nicotinamide in the cytosol. NAD Nucleosidase (EC 3.2.2.5, 3.2.2.6, 3.5.1.-), no gene assigned.
- H2O + Nicotinamide → Nicotinate + Ammonium in the cytosol. nicotinamidase (EC 3.5.1.19), encoded by g.25401.CDS.2918.
- phosphate + N-Ribosylnicotinamide ⇌ H+ + Nicotinamide + alpha-D-Ribose 1-phosphate in the cytosol. Purine-Nucleoside Phosphorylase (EC 2.4.2, 2.4.2.1), encoded by g.25401.CDS.2803 or g.25401.CDS.3557.
- ATP + H+ + NMN → NAD+ + Diphosphate in the cytosol. nicotinamide-nucleotide adenylyltransferase (EC 2.7.7.1, 2.7.7.18), encoded by g.25401.CDS.2852.
- ADP + H+ + NMN → ATP + N-Ribosylnicotinamide in the cytosol. NMN phosphatase, encoded by g.25401.CDS.1833.

Genes: g.25401.CDS.3794, g.25401.CDS.1236, g.25401.CDS.128, g.25401.CDS.1547, g.25401.CDS.2852, g.25401.CDS.1833, g.25401.CDS.2918, g.25401.CDS.2294, g.25401.CDS.3609, g.25401.CDS.1798, g.25401.CDS.2803, g.25401.CDS.3557, g.25401.CDS.1644, g.25401.CDS.1548, g.25401.CDS.2519, g.25401.CDS.2984

Subsystem: NAD metabolism